One subsystem of The Consensus Genome-Scale Metabolic Model of Yeast (hongzhonglu/digital_cell_course), a genome-scale metabolic model of Saccharomyces cerevisiae S288C: 6 reactions and 2 genes.

1. dihydroceramidase, EC 3.5.1.-
   ceramide-2 (C24) + H2O => lignoceric acid + phytosphingosine  (endoplasmic reticulum)
   Genes: YDC1 [YPL087W]
   Evidence: PMID 10900202, 18296751
   Note: model.S(611,299) curated (PR #222)

2. dihydroceramidase, EC 3.5.1.-
   lignoceric acid + sphinganine <=> ceramide-1 (C24) + H2O  (endoplasmic reticulum)
   Genes: YDC1 [YPL087W]
   Evidence: PMID 10900202, 18296751
   Note: model.S(611,297) curated (PR #222)

3. dihydroceramidase, EC 3.5.1.-
   ceramide-2 (C26) + H2O => cerotic acid + phytosphingosine  (endoplasmic reticulum)
   Genes: YDC1 [YPL087W]
   Evidence: PMID 10900202, 18296751
   Note: model.S(611,300) curated (PR #222)

4. dihydroceramidase, EC 3.5.1.-
   cerotic acid + sphinganine <=> ceramide-1 (C26) + H2O  (endoplasmic reticulum)
   Genes: YDC1 [YPL087W]
   Evidence: PMID 10900202, 18296751
   Note: model.S(611,298) curated (PR #222)

5. 2-Propyn-1-al:NAD+ oxidoreductase, EC 1.2.1.3
   H2O + NAD + 2-Propynal <=> 2 H+ + NADH + Propynoate  (cytoplasm)
   Genes: HFD1 [YMR110C]
   Note: added after new annotation (PR #142)

6. 3alpha,7alpha-Dihydroxy-5beta-cholestan-26-al:NAD+ oxidoreductase, EC 1.2.1.3
   H2O + NAD + 3alpha,7alpha-Dihydroxy-5beta-cholestan-26-al <=> 2 H+ + NADH + 3alpha,7alpha-Dihydroxy-5beta-cholestanate  (cytoplasm)
   Genes: HFD1 [YMR110C]
   Note: added after new annotation (PR #142)

Genes: YDC1, HFD1

Subsystem: Sphingolipid metabolism